Purine metabolism in an organism or community that the file does not name
Subsystem of S84_minglc_871_04-11-2021 (andreas-wagner-uzh/community-assembly-2022), a genome-scale metabolic model of an organism or community that the file does not name. It holds 18 reactions.
The model file names no subsystems; reactions are grouped by the subsystem or pathway that their identifiers have in BiGG, VMH, KEGG or MetaCyc, so a group may be only a fragment of its pathway.

reaction | equation | compartment | EC | gene rule | PMID
GDP phosphohydrolase | H2O + gdp -> Phosphate + GMP | cytosol | - | - | -
P1,P4-Bis(5'-nucleosyl)-tetraphosphate nucleotidohydrolase | GTP + GMP -> H2O + gp4g | cytosol | - | - | -
NADH:guanosine-5'-phosphate oxidoreductase(deaminating) | NADPH + H+ + GMP -> NADP + NH3 + imp | cytosol | - | - | -
5'-Acetylphosphoadenosine acylhydrolase | H2O + Acetyl adenylate -> AMP + Acetate | cytosol | - | - | -
Ureidoglycine aminohydrolase | H2O + Ureidoglycine -> NH3 + urdglyc | cytosol | - | - | -
Allantoate amidinohydrolase | H2O + alltt <-> urea + urdglyc | cytosol | - | - | -
(-)-Ureidoglycolate urea-lyase | urdglyc <-> glx + urea | cytosol | - | - | -
Adenosine:orthophosphate ribosyltransferase | Phosphate + adn <-> Adenine + Ribose 1-phosphate | cytosol | - | - | -
Adenosine aminohydrolase | H2O + adn <-> NH3 + ins | cytosol | - | - | -
5-Formiminotetrahydrofolate:glycine N-formiminotransferase | Tetrahydrofolate + Formiminoglycine -> Glycine + 5-Formiminotetrahydrofolate | cytosol | - | - | -
1-(5-Phospho-D-ribosyl)-5-amino-4-imidazolecarboxylate carboxy-lyase | 5aizc <-> CO2 + air | cytosol | - | - | -
rxn03235 | 5-Amino-4-imidazole carboxylate -> CO2 + Aminoimidazole | cytosol | - | - | -
ATP pyrophosphohydrolase | H2O + ADP -> Phosphate + AMP | cytosol | - | - | -
ATP:sulfate adenylyltransferase | ATP + Sulfate -> PPi + APS | cytosol | - | - | -
IDP diphosphohydrolase | H2O + IDP -> Phosphate + imp | cytosol | - | - | -
Hypoxanthine:oxygen oxidoreductase | H2O + O2 + HYXN -> H2O2 + xan | cytosol | - | - | -
rxn04457 | 5-Hydroxy-2-oxo-4-ureido-2,5-dihydro-1H-imidazole-5-carboxylate -> CO2 + (R)-Allantoin | cytosol | - | - | -
Urate:oxygen oxidoreductase | H2O + O2 + urate -> H2O2 + 5-Hydroxyisourate | cytosol | - | - | -